Cyanoamino acid metabolism in Aeromicrobium massiliense JC14
Subsystem of 1033730.6 (emmamglass/ProbioticsAndWomensHealth), a genome-scale metabolic model of Aeromicrobium massiliense JC14. It holds 3 reactions and 11 genes.
The model file names no subsystems; reactions are grouped by the subsystem or pathway that their identifiers have in BiGG, VMH, KEGG or MetaCyc, so a group may be only a fragment of its pathway.
Gene identifiers with a prefix, such as muz:H4N58_13140, appear to be sequence matches in KEGG and can belong to other species.

1. (R)-Prunasin beta-D-glucohydrolase, EC 3.2.1.118
   H2O + (R)-Prunasin <-> Mandelonitrile + ALPHA-D-GLUCOSE  (cytosol)
   Genes: muz:H4N58_13140 or now:GBF35_11770 or lxl:KDY119_00151 or aez:C3E78_11205 or mvd:AWU67_02560 or noi:FCL41_02835 or noa:BKM31_32915 or kra:Krad_2741

2. amygdalin beta-glucosidase, EC 3.2.1.117
   (R)-Prunasin + ALPHA-D-GLUCOSE <-> (R)-Amygdalin + H2O  (cytosol)
   Genes: muz:H4N58_13140 or now:GBF35_11770 or lxl:KDY119_00151 or aez:C3E78_11205 or mvd:AWU67_02560 or noi:FCL41_02835 or noa:BKM31_32915 or kra:Krad_2741

3. (5-Glutamyl)-peptide:amino-acid 5-glutamyltransferase, EC 2.3.2.2
   L-3-Cyanoalanine + L-Glutamate <-> gamma-Glutamyl-beta-cyanoalanine + H2O  (cytosol)
   Genes: aef:GEV26_13210 or aez:C3E78_14430 or bxe:Bxe_B1050